Amino sugar and nucleotide sugar metabolism in Lactiplantibacillus plantarum
Subsystem of Lactobacillus plantarum strain P26 (Tjmoutinho/Lactobacillus), a genome-scale metabolic model of Lactiplantibacillus plantarum. It holds 15 reactions and 17 genes.
The model file names no subsystems; reactions are grouped by the subsystem or pathway that their identifiers have in BiGG, VMH, KEGG or MetaCyc, so a group may be only a fragment of its pathway.

1. ATP:L-arabinose 1-phosphotransferase (rxn01287_c), EC 2.7.1.46
   ATP + L-Arabinose ⇌ ADP + H+ + beta-L-Arabinose 1-phosphate  (cytosol)
   Genes: 1590_._330_._peg_._1013

2. CDP-3,6-dideoxy-D-glucose 2-epimerase (rxn02975_c), EC 5.1.3.10
   CDPparatose ⇌ CDPtyvelose  (cytosol)
   Genes: 1590_._330_._peg_._2933

3. N-Acetyl-D-glucosamine-6-phosphate amidohydrolase (rxn01484_c), EC 3.5.1.25
   H2O + N-Acetyl-D-glucosamine 6-phosphate ⇌ Acetate + D-Glucosamine phosphate  (cytosol)
   Genes: 1590_._330_._peg_._1389

4. D-glucosamine-6-phosphate aminohydrolase (ketol isomerizing) (rxn00552_c), EC 3.5.99.6
   H2O + D-Glucosamine phosphate → NH3 + D-fructose-6-phosphate  (cytosol)
   Genes: 1590_._330_._peg_._676

5. D-Glucosamine 1-phosphate 1,6-phosphomutase (rxn01485_c), EC 5.4.2.10
   D-Glucosamine1-phosphate ⇌ D-Glucosamine phosphate  (cytosol)
   Genes: 1590_._330_._peg_._1784

6. N-Acetyl-D-glucosamine 6-phosphate 2-epimerase (rxn01506_c), EC 5.1.3.9
   N-Acetyl-D-glucosamine 6-phosphate ⇌ N-Acetylmannosamine 6-phosphate  (cytosol)
   Genes: 1590_._330_._peg_._1035

7. ATP:N-acyl-D-mannosamine 6-phosphotransferase (rxn01951_c), EC 2.7.1.60
   ATP + N-Acetyl-D-mannosamine ⇌ ADP + H+ + N-Acetylmannosamine 6-phosphate  (cytosol)
   Genes: 1590_._330_._peg_._2914

8. UDP-N-acetylmuramate:NADP+ oxidoreductase (rxn02285_c), EC 1.1.1.158, 1.3.1.98
   NADP + UDP-MurNAc ⇌ NADPH + H+ + UDP-N-acetylglucosamine enolpyruvate  (cytosol)
   Genes: 1590_._330_._peg_._1778

9. Phosphoenolpyruvate:UDP-N-acetyl-D-glucosamine 1-carboxyvinyl-transferase (rxn00461_c), EC 2.5.1.7
   UDP-N-acetylglucosamine + Phosphoenolpyruvate ⇌ Phosphate + UDP-N-acetylglucosamine enolpyruvate  (cytosol)
   Genes: 1590_._330_._peg_._2154 or 1590_._330_._peg_._2309

10. Acetyl-CoA:D-glucosamine-1-phosphate N-acetyltransferase (rxn03638_c), EC 2.3.1.157
   Acetyl-CoA + D-Glucosamine1-phosphate → CoA + H+ + N-Acetyl-D-glucosamine1-phosphate  (cytosol)
   Genes: 1590_._330_._peg_._2291 and 1590_._330_._peg_._2291

11. UTP:N-acetyl-alpha-D-glucosamine-1-phosphate uridylyltransferase (rxn00293_c), EC 2.7.7.23
   UTP + N-Acetyl-D-glucosamine1-phosphate ⇌ PPi + UDP-N-acetylglucosamine  (cytosol)
   Genes: (1590_._330_._peg_._2291 and 1590_._330_._peg_._2291) or 1590_._330_._peg_._504

12. UDP-N-acetyl-D-glucosamine 2-epimerase (rxn00292_c), EC 3.2.1.183, 5.1.3.14
   H2O + UDP-N-acetylglucosamine → UDP + N-Acetyl-D-mannosamine  (cytosol)
   Genes: 1590_._330_._peg_._2933

13. UDP-N-acetyl-D-glucosamine 4-epimerase (rxn00295_c), EC 5.1.3.2, 5.1.3.7
   UDP-N-acetylglucosamine ⇌ UDP-N-acetyl-D-galactosamine  (cytosol)
   Genes: 1590_._330_._peg_._1100 or 1590_._330_._peg_._1308 or 1590_._330_._peg_._3044 or 1590_._330_._peg_._750

14. UDP-N-acetyl-D-glucosamine 2-epimerase (rxn00297_c), EC 5.1.3.14
   UDP-N-acetylglucosamine ⇌ UDP-N-acetyl-D-mannosamine  (cytosol)
   Genes: 1590_._330_._peg_._2933

15. ATP:D-galacturonate 1-phosphotransferase (rxn01455_c), EC 2.7.1.44
   ATP + D-Galacturonate ⇌ ADP + H+ + D-Galacturonate 1-phosphate  (cytosol)
   Genes: 1590_._330_._peg_._177

Genes: 1590_._330_._peg_._1013, 1590_._330_._peg_._2933, 1590_._330_._peg_._1100, 1590_._330_._peg_._1308, 1590_._330_._peg_._3044, 1590_._330_._peg_._750, 1590_._330_._peg_._1389, 1590_._330_._peg_._2914, 1590_._330_._peg_._676, 1590_._330_._peg_._1035, 1590_._330_._peg_._1778, 1590_._330_._peg_._2154, 1590_._330_._peg_._2309, 1590_._330_._peg_._2291, 1590_._330_._peg_._177, 1590_._330_._peg_._1784, 1590_._330_._peg_._504